One subsystem of SRR9220606.asm1 (Gibbons-Lab/2021_microbiome_course_data), a genome-scale metabolic model of an organism or community that the file does not name: 150 reactions and 112 genes.
The model file names no subsystems; reactions are grouped by the subsystem or pathway that their identifiers have in BiGG, VMH, KEGG or MetaCyc, so a group may be only a fragment of its pathway.

- 2',3'-Cyclic UMP + H2O → 3 UMP + H+ in the periplasm. 2',3'-cyclic-nucleotide phosphodiesterase (UMP) (periplasm) (EC 3.1.4.16), encoded by k141_807_98.
- 3 UMP + H2O → Phosphate + Uridine in the periplasm. 3'-nucleotidase (UMP) (periplasm) (EC 3.1.3.6), encoded by k141_807_98.
- 2',3'-Cyclic CMP + H2O → 3 CMP + H+ in the periplasm. 2',3'-cyclic-nucleotide phosphodiesterase (CMP) (periplasm) (EC 3.1.4.16), encoded by k141_807_98.
- 3 CMP + H2O → Cytidine + Phosphate in the periplasm. 3'-nucleotidase (CMP) (periplasm) (EC 3.1.3.6), encoded by k141_601_132 or k141_807_98.
- 2',3'-Cyclic AMP + H2O → 3 AMP + H+ in the periplasm. 2',3'-cyclic-nucleotide phosphodiesterase (AMP) (periplasm) (EC 3.1.4.16), encoded by k141_807_98.
- 3 AMP + H2O → Adenosine + Phosphate in the periplasm. 3'-nucleotidase (AMP) (periplasm) (EC 3.1.3.6), encoded by k141_601_132 or k141_807_98.
- 2',3'-Cyclic GMP + H2O → Guanosine 3 phosphate + H+ in the periplasm. 2',3'-cyclic-nucleotide phosphodiesterase (GMP) (periplasm) (EC 3.1.4.16), encoded by k141_807_98.
- Guanosine 3 phosphate + H2O → Guanosine + Phosphate in the periplasm. 3'-nucleotidase (GMP) (periplasm) (EC 3.1.3.6), encoded by k141_807_98.
- AMP + ATP ⇌ 2 ADP in the cytosol. Adenylate kinase (EC 2.7.4.3), encoded by k141_576_156.
- AMP + GTP ⇌ ADP + GDP in the cytosol. Adentylate kinase (GTP) (EC 2.7.4.10, 2.7.4.4), encoded by k141_576_156.
- ATP → CAMP + Diphosphate in the cytosol. Adenylate cyclase (EC 4.6.1.1), encoded by k141_61_165 or k141_832_55.
- CAMP + H2O → AMP + H+ in the cytosol. 3',5'-cyclic-nucleotide phosphodiesterase (EC 3.1.4.17, 3.1.4.53), encoded by k141_1067_10 or k141_597_41 or k141_602_167.
- ADPribose + H2O → AMP + 2 H+ + Alpha-D-Ribose 5-phosphate in the cytosol. ADPribose diphosphatase (EC 3.6.1.13), encoded by k141_1067_12 or k141_345_100 or k141_524_53 or k141_61_160.
- AMP + H2O → Adenine + Alpha-D-Ribose 5-phosphate in the cytosol. AMP nucleosidase (EC 3.2.2.4), encoded by k141_949_427.
- Adenine + H2O + H+ → Hypoxanthine + Ammonium in the cytosol. Adenine deaminase (EC 3.5.4.2), encoded by k141_602_122.
- Hypoxanthine + 5-Phospho-alpha-D-ribose 1-diphosphate → IMP + Diphosphate in the cytosol. Hypoxanthine phosphoribosyltransferase (Hypoxanthine) (EC 2.4.2.8), encoded by k141_345_73 or k141_597_33.
- H2O + IMP → Inosine + Phosphate in the cytosol. 5'-nucleotidase (IMP) (EC 3.1.3.5, 3.1.3.99), encoded by k141_524_55 or k141_576_151 or k141_601_132.
- H2O + Inosine → Hypoxanthine + D-Ribose in the cytosol. Inosine hydrolase (EC 3.2.2.1, 3.2.2.2, 3.2.2.8), encoded by k141_770_102.
- Inosine + Phosphate ⇌ Hypoxanthine + Alpha-D-Ribose 1-phosphate in the cytosol. Purine-nucleoside phosphorylase (Inosine) (EC 2.4.2.1, 2.4.2.15), encoded by k141_813_26.
- Deoxyinosine + Phosphate ⇌ 2-Deoxy-D-ribose 1-phosphate + Hypoxanthine in the cytosol. Purine-nucleoside phosphorylase (Deoxyinosine) (EC 2.4.2.1, 2.4.2.4), encoded by k141_813_26.
- Deoxyuridine + Phosphate ⇌ 2-Deoxy-D-ribose 1-phosphate + Uracil in the cytosol. Deoxyuridine phosphorylase (EC 2.4.2.1, 2.4.2.2, 2.4.2.3, 2.4.2.4), encoded by k141_813_26 or k141_813_28 or k141_832_35.
- Deoxyadenosine + Phosphate ⇌ 2-Deoxy-D-ribose 1-phosphate + Adenine in the cytosol. Purine-nucleoside phosphorylase (Deoxyadenosine) (EC 2.4.2.1), encoded by k141_813_26.
- Deoxyguanosine + Phosphate ⇌ 2-Deoxy-D-ribose 1-phosphate + Guanine in the cytosol. Purine-nucleoside phosphorylase (Deoxyguanosine) (EC 2.4.2.1, 2.4.2.4), encoded by k141_813_26.
- Phosphate + Thymidine ⇌ 2-Deoxy-D-ribose 1-phosphate + Thymine in the cytosol. Thymidine phosphorylase (EC 2.4.2.2, 2.4.2.4), encoded by k141_813_28.
- Guanine + H2O + H+ → Ammonium + Xanthine in the cytosol. Guanine deaminase (EC 3.5.4.3), encoded by k141_575_80.
- Phosphate + Xanthosine ⇌ Alpha-D-Ribose 1-phosphate + Xanthine in the cytosol. Purine-nucleoside phosphorylase (Xanthosine) (EC 2.4.2.-, 2.4.2.1), encoded by k141_813_26.
- Adenosine + Phosphate ⇌ Adenine + Alpha-D-Ribose 1-phosphate in the cytosol. Purine-nucleoside phosphorylase (Adenosine) (EC 2.4.2.1), encoded by k141_813_26.
- Adenine + 5-Phospho-alpha-D-ribose 1-diphosphate → AMP + Diphosphate in the cytosol. Adenine phosphoribosyltransferase (EC 2.4.2.7, 2.4.2.8), encoded by k141_345_73 or k141_576_161.
- Guanosine + Phosphate ⇌ Guanine + Alpha-D-Ribose 1-phosphate in the cytosol. Purine-nucleoside phosphorylase (Guanosine) (EC 2.4.2.1, 2.4.2.15), encoded by k141_813_26.
- Guanine + 5-Phospho-alpha-D-ribose 1-diphosphate → GMP + Diphosphate in the cytosol. Guanine phosphoribosyltransferase (EC 2.4.2.22, 2.4.2.7, 2.4.2.8), encoded by k141_345_73 or k141_576_161 or k141_597_33.
- ATP + GMP ⇌ ADP + GDP in the cytosol. Guanylate kinase (GMP:ATP) (EC 2.7.4.8), encoded by k141_832_116.
- GMP + H2O → Guanosine + Phosphate in the cytosol. 5'-nucleotidase (GMP) (EC 3.1.3.5), encoded by k141_524_55 or k141_576_151 or k141_601_132 or k141_770_114 or k141_807_98 or k141_949_234.
- ATP + Guanosine → ADP + GMP + H+ in the cytosol. Guanosine kinase (EC 2.7.1.73), encoded by k141_576_154.
- Phosphate + Uridine ⇌ Alpha-D-Ribose 1-phosphate + Uracil in the cytosol. Pyrimidine-nucleoside phosphorylase (uracil) (EC 2.4.2.2, 2.4.2.3), encoded by k141_813_28 or k141_832_35.
- 5,6-dihydrouracil + NAD+ ⇌ H+ + NADH + Uracil in the cytosol. Dihydrouracil dehydrogenase (NAD) (EC 1.3.1.1), encoded by k141_949_14.
- H+ + NADH + O2 + Uracil → NAD+ + Ureidoacrylate peracid in the cytosol. Pyrimidine oxygenase, encoded by k141_965_8 or (k141_965_3 and k141_965_8).
- H2O + Ureidoacrylate peracid → Carbamate + H+ + Peroxyaminoacrylate in the cytosol. Peroxyureidoacrylate hydrolase (EC 3.5.1.110), encoded by k141_965_4.
- Carbamate + 2 H+ → CO2 + Ammonium in the cytosol. Carbamate deaminase (EC 3.5.1.110, 4.2.1.104), spontaneous (no gene).
- NADH + Peroxyaminoacrylate → 3-Aminoacrylate + H2O + NAD+ in the cytosol. Peroxyaminoacrylate reductase, encoded by k141_965_5.
- 3-Aminoacrylate + H2O + H+ → Malonate semialdehyde + Ammonium in the cytosol. 3-aminoacrylate hydrolase (EC 3.5.1.-), encoded by k141_965_6.
- 5-Phospho-alpha-D-ribose 1-diphosphate + Uracil → Diphosphate + UMP in the cytosol. Uracil phosphoribosyltransferase (EC 2.4.2.9), encoded by k141_575_10.
- H2O + UMP → Phosphate + Uridine in the cytosol. 5'-nucleotidase (UMP) (EC 3.1.3.5), encoded by k141_576_151 or k141_601_132 or k141_770_114 or k141_807_98 or k141_813_37.
- ATP + Uridine → ADP + H+ + UMP in the cytosol. Uridine kinase  ATPUridine (EC 2.7.1.213, 2.7.1.48), encoded by k141_949_373.
- ATP + UMP ⇌ ADP + UDP in the cytosol. UMP kinase (EC 2.7.4.14, 2.7.4.22, 2.7.4.4), encoded by k141_345_30 or k141_345_59 or k141_965_76 or (k141_345_30 and k141_965_76).
- GTP + Uridine → GDP + H+ + UMP in the cytosol. Uridine kinase (GTP:Uridine) (EC 2.7.1.48), encoded by k141_949_373.
- H2O + NAD+ + Xanthine → H+ + NADH + Urate in the cytosol. Xanthine dehydrogenase (EC 1.17.1.4), encoded by k141_61_276.
- 5-Phospho-alpha-D-ribose 1-diphosphate + Xanthine → Diphosphate + Xanthosine 5'-phosphate in the cytosol. Xanthine phosphoribosyltransferase (EC 2.4.2.22, 2.4.2.8), encoded by k141_345_73 or k141_597_33.
- H2O + Xanthosine 5'-phosphate → Phosphate + Xanthosine in the cytosol. 5'-nucleotidase (XMP) (EC 3.1.3.5), encoded by k141_576_151 or k141_601_132 or k141_807_98.
- H2O + Xanthosine → D-Ribose + Xanthine in the cytosol. Xanthosine hydrolase (EC 3.2.2.1), encoded by k141_770_102.
- ATP + Inosine → ADP + H+ + IMP in the cytosol. Insosine kinase (EC 2.7.1.73), encoded by k141_576_154.
- 2 ATP + H+ → P1,P4-Bis(5'-adenosyl) tetraphosphate + Diphosphate in the cytosol. Ap4A synthetase (EC 2.7.7), encoded by k141_601_9 or k141_61_270.
- P1,P4-Bis(5'-adenosyl) tetraphosphate + H2O → 2 ADP + 2 H+ in the cytosol. Ap4A hydrolase (EC 3.6.1.41), encoded by k141_345_149.
- ATP + H2O + H+ → ITP + Ammonium in the cytosol. ATP amine hydrolysis (spontaneous) (EC 3.5.4.17, 3.5.4.18), spontaneous (no gene).
- AMP + ITP ⇌ ADP + IDP in the cytosol. Adentylate kinase (ITP), encoded by k141_576_156.
- H2O + ITP → H+ + IDP + Phosphate in the cytosol. Nucleoside-triphosphatase (ITP) (EC 3.6.1.5), encoded by k141_807_144 or k141_813_15.
- H2O + ITP → H+ + IMP + Diphosphate in the cytosol. Nucleoside triphosphate pyrophosphorylase (itp) (EC 3.6.1.-, 3.6.1.8, 3.6.1.9), encoded by k141_534_67 or k141_601_108.
- Cytosine + H2O + H+ → Ammonium + Uracil in the cytosol. Cytosine deaminase (EC 3.5.4.1), encoded by k141_575_80 or k141_602_122.
- ATP + CMP ⇌ ADP + CDP in the cytosol. Cytidylate kinase (CMP) (EC 2.7.4.14, 2.7.4.25), encoded by k141_345_59 or k141_965_76.
- CDP + H2O → CMP + H+ + Phosphate in the cytosol. CDP phosphohydrolase (EC 3.6.1.5, 3.6.1.6), encoded by k141_832_84.
- ATP + CDP ⇌ ADP + CTP in the cytosol. Nucleoside-diphosphate kinase (ATP:CDP) (EC 2.7.4.6), encoded by k141_575_44 or k141_576_156 or k141_814_298.
- CTP + H2O → CDP + H+ + Phosphate in the cytosol. Nucleoside-triphosphatase (CTP) (EC 3.6.1.15, 3.6.1.5), encoded by k141_807_144 or k141_832_112.
- CDP + H+ + Phosphoenolpyruvate → CTP + Pyruvate in the cytosol. Pyruvate kinase(4) (EC 2.7.1.40), encoded by k141_45_54 or k141_814_298.
- CTP + H2O → CMP + H+ + Diphosphate in the cytosol. Nucleoside triphosphate pyrophosphorylase (ctp) (EC 3.6.1.65, 3.6.1.8, 3.6.1.9), encoded by k141_601_108 or k141_814_208.
- CTP + Reduced thioredoxin → DCTP + H2O + Oxidized thioredoxin in the cytosol. Ribonucleoside triphosphate reductase  CTP (EC 1.17.4.2), encoded by k141_389_2 or k141_807_67 or k141_832_72.
- DCTP + H2O + H+ → DUTP + Ammonium in the cytosol. DCTP deaminase (EC 3.5.4.13), encoded by k141_949_374.
- DUTP + H2O → DUMP + H+ + Diphosphate in the cytosol. DUTP diphosphatase (EC 3.6.1.-, 3.6.1.23, 3.6.1.9), encoded by k141_601_108 or k141_601_223 or k141_601_224 or k141_832_109.
- DUMP + H2O → Deoxyuridine + Phosphate in the cytosol. 5'-nucleotidase (dUMP) (EC 3.1.3.5, 3.1.3.89), encoded by k141_601_132 or k141_807_98 or k141_813_37 or k141_949_166 or k141_949_234.
- ATP + Deoxyuridine → ADP + DUMP + H+ in the cytosol. Deoxyuridine kinase (ATP:Deoxyuridine) (EC 2.7.1.145, 2.7.1.21), encoded by k141_449_42.
- DUMP + 5,10-Methylenetetrahydrofolate → 7,8-Dihydrofolate + DTMP in the cytosol. Thymidylate synthase (EC 2.1.1.45), encoded by k141_601_72.
- ATP + DTMP ⇌ ADP + DTDP in the cytosol. DTMP kinase (EC 2.7.4.12, 2.7.4.13, 2.7.4.9), encoded by k141_814_77.
- ATP + DTDP ⇌ ADP + DTTP in the cytosol. Nucleoside-diphosphate kinase (ATP:dTDP) (EC 2.7.4.6), encoded by k141_575_44 or k141_576_156.
- DTTP + H2O → DTMP + H+ + Diphosphate in the cytosol. Nucleoside triphosphate pyrophosphorylase (dttp) (EC 3.6.1.19, 3.6.1.9), encoded by k141_601_108 or k141_601_223 or k141_601_224 or k141_602_149.
- DTMP + H2O → Phosphate + Thymidine in the cytosol. 5'-nucleotidase (dTMP) (EC 3.1.3.35, 3.1.3.5, 3.1.3.89), encoded by k141_601_132 or k141_807_98 or k141_813_37 or k141_949_166 or k141_949_234.
- ATP + Thymidine → ADP + DTMP + H+ in the cytosol. Thymidine kinase (ATP:thymidine) (EC 2.7.1.145, 2.7.1.21), encoded by k141_449_42 or k141_814_77.
- DTDP + H+ + Phosphoenolpyruvate → DTTP + Pyruvate in the cytosol. RE2954, encoded by k141_45_54.
- ATP + DUMP ⇌ ADP + DUDP in the cytosol. Uridylate kinase (dUMP) (EC 2.7.4.13, 2.7.4.4, 2.7.4.9), encoded by k141_345_30 or k141_814_77 or k141_832_102 or k141_965_76.
- ATP + DUDP ⇌ ADP + DUTP in the cytosol. Nucleoside-diphosphate kinase (ATP:dUDP) (EC 2.7.4.6), encoded by k141_575_44 or k141_576_156.
- ATP + DCDP ⇌ ADP + DCTP in the cytosol. Nucleoside-diphosphate kinase (ATP:dCDP) (EC 2.7.4.6), encoded by k141_575_44 or k141_576_156.
- DCTP + H2O → DCMP + H+ + Diphosphate in the cytosol. Nucleoside triphosphate pyrophosphorylase (dctp) (EC 3.6.1.12, 3.6.1.65, 3.6.1.9), encoded by k141_601_108 or k141_601_223 or k141_601_224 or k141_814_208.
- ATP + DCMP ⇌ ADP + DCDP in the cytosol. Cytidylate kinase (dCMP) (EC 2.7.4.13, 2.7.4.14, 2.7.4.25), encoded by k141_965_76.
- DCMP + H2O → Deoxycytidine + Phosphate in the cytosol. 5'-nucleotidase (dCMP) (EC 3.1.3.5, 3.1.3.89), encoded by k141_601_132 or k141_807_98 or k141_949_166 or k141_949_234.
- Deoxycytidine + H2O + H+ → Deoxyuridine + Ammonium in the cytosol. Deoxycytidine deaminase (EC 3.5.4.5), encoded by k141_949_320.
- CTP + Flavodoxin (reduced) - obsolete → DCTP + Flavodoxin (oxidized) - obsolete + H2O in the cytosol. Ribonucleoside-triphosphate reductase (CTP) (flavodoxin), encoded by (k141_601_4 and k141_807_67) or (k141_770_123 and k141_807_67) or (k141_247_33 and k141_601_4 and k141_807_67 and k141_807_68) or (k141_247_33 and k141_770_123 and k141_807_67 and k141_807_68).
- CDP + Reduced thioredoxin → DCDP + H2O + Oxidized thioredoxin in the cytosol. Ribonucleoside-diphosphate reductase (CDP) (EC 1.17.4.1), encoded by k141_389_2 or k141_575_103 or k141_832_72 or (k141_389_2 and k141_949_206) or (k141_575_103 and k141_949_206) or (k141_576_106 and k141_949_206) or (k141_601_199 and k141_601_200) or (k141_601_199 and k141_949_206) or (k141_832_72 and k141_949_206) or (k141_949_205 and k141_949_206) or (k141_575_103 and k141_949_205 and k141_949_206) or (k141_832_72 and k141_949_205 and k141_949_206).
- CDP + Glutaredoxin (reduced) → DCDP + Glutaredoxin (oxidized) + H2O in the cytosol. Ribonucleoside-diphosphate reductase (CDP) (glutaredoxin), encoded by k141_711_23 or (k141_601_199 and k141_601_200) or (k141_601_199 and k141_601_200 and k141_711_23) or (k141_601_199 and k141_601_200 and k141_832_80) or (k141_601_199 and k141_601_200 and k141_949_532).
- 2 GTP → Cyclic diguanosine monophosphate + 2 Diphosphate in the cytosol. Diguanylate cyclase, encoded by k141_104_17 or k141_1067_100 or k141_1067_101 or k141_449_98 or k141_597_41 or k141_597_44 or k141_597_67 or k141_602_167 or k141_711_36 or k141_813_42 or k141_814_120 or k141_949_372 or k141_949_466.
- GTP + 2 H2O → GMP + 2 H+ + 2 Phosphate in the cytosol. GTP diphosphohydrolase (EC 3.6.1.5), encoded by k141_832_118.
- GTP + H2O + H+ → Ammonium + XTP in the cytosol. GTP amine hydrolysis (spontaneous), spontaneous (no gene).
- H2O + XTP → H+ + Diphosphate + Xanthosine 5'-phosphate in the cytosol. Nucleoside triphosphate pyrophosphorylase (xtp) (EC 3.6.1.-, 3.6.1.66), encoded by k141_534_67 or k141_601_108.
- GTP → 3',5'-Cyclic GMP + Diphosphate in the cytosol. Guanylate cyclase (EC 4.6.1.1, 4.6.1.2), encoded by k141_384_15 or k141_602_167 or k141_61_286 or k141_813_42.
- 3',5'-Cyclic GMP + H2O → GMP + H+ in the cytosol. 3',5'-cyclic-nucleotide phosphodiesterase (EC 3.1.4.17, 3.1.4.35), encoded by k141_45_170 or k141_602_167 or k141_949_372.
- 5-Phosphoguanylyl(3->5)guanosine + H2O → 2 GMP + H+ in the cytosol. Linear diguanylate phosphodiesterase, encoded by k141_449_98.
- GDP + H2O → GMP + H+ + Phosphate in the cytosol. Nucleoside diphosphatase  GDP (EC 3.6.1.42, 3.6.1.5, 3.6.1.6), encoded by k141_814_113 or k141_832_84.
- H2O + UDP → H+ + Phosphate + UMP in the cytosol. Nucleoside diphosphatase  UDP (EC 3.1.3.2, 3.6.1.5, 3.6.1.6, 3.6.1.9), encoded by k141_832_84.
- ATP + GDP ⇌ ADP + GTP in the cytosol. Nucleoside-diphosphate kinase (ATP:GDP) (EC 2.7.4.6), encoded by k141_575_44 or k141_576_156 or k141_814_298.
- ATP + UDP ⇌ ADP + UTP in the cytosol. Nucleoside-diphosphate kinase (ATP:UDP) (EC 2.7.4.6), encoded by k141_575_44 or k141_576_156.
- H2O + UTP → H+ + Diphosphate + UMP in the cytosol. Nucleoside triphosphate pyrophosphorylase (utp) (EC 3.6.1.8, 3.6.1.9), encoded by k141_601_108 or k141_602_149.
- Reduced thioredoxin + UTP → DUTP + H2O + Oxidized thioredoxin in the cytosol. Ribonucleoside triphosphate reductase  UTP (EC 1.17.4.2), encoded by k141_389_2 or k141_807_67 or k141_832_72.
- Flavodoxin (reduced) - obsolete + UTP → DUTP + Flavodoxin (oxidized) - obsolete + H2O in the cytosol. Ribonucleoside-triphosphate reductase (UTP) (flavodoxin), encoded by (k141_601_4 and k141_807_67) or (k141_770_123 and k141_807_67) or (k141_247_33 and k141_601_4 and k141_807_67 and k141_807_68) or (k141_247_33 and k141_770_123 and k141_807_67 and k141_807_68).
- ATP + H+ + Nicotinate D-ribonucleotide ⇌ Deamino-NAD+ + Diphosphate in the cytosol. Nicotinate-nucleotide adenylyltransferase (EC 2.7.7.1, 2.7.7.18), encoded by k141_770_97.
- H2O + Xanthosine 5'-phosphate → Phosphate + Xanthosine in the periplasm. 5'-nucleotidase (XMP) (EC 3.1.3.5), encoded by k141_576_151 or k141_770_17.
- H2O + IMP → Inosine + Phosphate in the periplasm. 5'-nucleotidase (IMP) (EC 3.1.3.5, 3.1.3.99), encoded by k141_576_151 or k141_770_17.
- DIMP C10H12N4O7P + H2O → Deoxyinosine + Phosphate in the periplasm. 5'-nucleotidase (dIMP) (periplasm), encoded by k141_576_151 or k141_770_17.
- DUMP + H2O → Deoxyuridine + Phosphate in the periplasm. 5'-nucleotidase (dUMP) (EC 3.1.3.5, 3.1.3.89), encoded by k141_576_151 or k141_770_17.
- H2O + UMP → Phosphate + Uridine in the periplasm. 5'-nucleotidase (UMP) (EC 3.1.3.5), encoded by k141_576_151 or k141_770_17.
- DCMP + H2O → Deoxycytidine + Phosphate in the periplasm. 5'-nucleotidase (dCMP) (EC 3.1.3.5, 3.1.3.89), encoded by k141_576_151 or k141_770_17.
- CMP + H2O → Cytidine + Phosphate in the cytosol. 5'-nucleotidase (CMP) (EC 3.1.3.5, 3.1.3.91), encoded by k141_576_151 or k141_601_132 or k141_770_114 or k141_807_98.
- Cytidine + H2O + H+ → Ammonium + Uridine in the cytosol. Cytidine deaminase (EC 3.5.4.5), encoded by k141_949_320.
- ATP + Cytidine → ADP + CMP + H+ in the cytosol. ATP:cytidine 5'-phosphotransferase (EC 2.7.1.213, 2.7.1.48), encoded by k141_949_373.
- Cytidine + GTP → CMP + GDP + H+ in the cytosol. Cytidine kinase (GTP) (EC 2.7.1.213, 2.7.1.48), encoded by k141_949_373.
- CMP + H2O → Cytidine + Phosphate in the periplasm. 5'-nucleotidase (CMP) (EC 3.1.3.5, 3.1.3.91), encoded by k141_576_151 or k141_770_17.
- DTMP + H2O → Phosphate + Thymidine in the periplasm. 5'-nucleotidase (dTMP) (EC 3.1.3.35, 3.1.3.5, 3.1.3.89), encoded by k141_576_151 or k141_770_17.
- DAMP + H2O → Deoxyadenosine + Phosphate in the periplasm. 5'-nucleotidase (dAMP) (EC 3.1.3.5, 3.1.3.89), encoded by k141_576_151 or k141_770_17.
- AMP + H2O → Adenosine + Phosphate in the cytosol. 5'-nucleotidase (AMP) (EC 3.1.3.5), encoded by k141_524_55 or k141_576_151 or k141_601_132 or k141_770_114 or k141_807_98 or k141_949_234.
- Adenosine + H2O + H+ → Inosine + Ammonium in the cytosol. Adenosine deaminase (EC 3.5.4.4), encoded by k141_575_80 or k141_711_55.
- Adenosine + ATP → ADP + AMP + H+ in the cytosol. Adenosine kinase (EC 2.7.1.20, 2.7.1.74), encoded by k141_576_156.
- AMP + H2O → Adenosine + Phosphate in the periplasm. 5'-nucleotidase (AMP) (EC 3.1.3.5), encoded by k141_576_151 or k141_770_17.
- DGMP + H2O → Deoxyguanosine + Phosphate in the periplasm. 5'-nucleotidase (dGMP) (EC 3.1.3.5, 3.1.3.89), encoded by k141_576_151 or k141_770_17.
- GMP + H2O → Guanosine + Phosphate in the periplasm. 5'-nucleotidase (GMP) (EC 3.1.3.5), encoded by k141_576_151 or k141_770_17.
- GTP + H2O → GDP + H+ + Phosphate in the cytosol. Nucleoside-triphosphatase (GTP) (EC 3.6.1.15, 3.6.1.5, 3.6.5.1, 3.6.5.2, 3.6.5.3, 3.6.5.4, 3.6.5.5, 3.6.5.6), encoded by k141_385_27 or k141_524_2 or k141_601_150 or k141_807_135 or k141_807_144 or k141_813_72 or k141_949_297 or (k141_296_1 and k141_524_2 and k141_534_67 and k141_61_71).
- GTP + H2O → GDP + H+ + Phosphate in the periplasm. Nucleoside-triphosphatase (GTP) (periplasm) (EC 3.6.1.15, 3.6.1.5, 3.6.5.1, 3.6.5.2, 3.6.5.3, 3.6.5.4, 3.6.5.5, 3.6.5.6), encoded by k141_965_14.
- GTP + H2O → GMP + H+ + Diphosphate in the cytosol. Nucleoside triphosphate pyrophosphorylase (gtp) (EC 3.6.1.-, 3.6.1.8, 3.6.1.9), encoded by k141_345_100 or k141_601_108 or (k141_601_199 and k141_949_206).
- ATP + H2O → AMP + H+ + Diphosphate in the cytosol. Nucleoside triphosphate pyrophosphorylase (atp) (EC 3.6.1.8, 3.6.1.9), encoded by k141_601_108 or k141_965_80.
- GTP + H2O → Guanosine + Inorganic triphosphate in the cytosol. Nucleoside triphosphate tripolyhydrolase, encoded by k141_345_39.
- H+ + Phosphoenolpyruvate + UDP → Pyruvate + UTP in the cytosol. Pyruvate kinase(2) (EC 2.7.1.40), encoded by k141_45_54 or k141_814_298.
- GDP + H+ + Phosphoenolpyruvate → GTP + Pyruvate in the cytosol. Pyruvate kinase(3) (EC 2.7.1.40), encoded by k141_45_54 or k141_814_298.
- ADP + Reduced thioredoxin → DADP + H2O + Oxidized thioredoxin in the cytosol. Ribonucleoside-diphosphate reductase (ADP) (EC 1.17.4.1), encoded by k141_389_2 or k141_575_103 or k141_832_72 or (k141_389_2 and k141_949_206) or (k141_575_103 and k141_949_206) or (k141_576_106 and k141_949_206) or (k141_601_199 and k141_601_200) or (k141_601_199 and k141_949_206) or (k141_832_72 and k141_949_206) or (k141_949_205 and k141_949_206) or (k141_575_103 and k141_949_205 and k141_949_206) or (k141_832_72 and k141_949_205 and k141_949_206).
- ATP + DAMP ⇌ ADP + DADP in the cytosol. Deoxyadenylate kinase (EC 2.7.4.11, 2.7.4.13, 2.7.4.3), encoded by k141_576_156.
- ATP + DADP ⇌ ADP + DATP in the cytosol. Nucleoside-diphosphate kinase (ATP:dADP) (EC 2.7.4.6), encoded by k141_575_44 or k141_576_156.
- DATP + H2O + H+ → DITP(4-) + Ammonium in the cytosol. DATP amine hydrolysis (spontaneous), spontaneous (no gene).
- DITP(4-) + H2O → DIDP; 2'-deoxyinosine-5'-diphosphate(3-) + H+ + Phosphate in the cytosol. Nucleoside-triphosphatase (dITP), encoded by k141_813_15.
- DITP(4-) + H2O → DIMP C10H12N4O7P + H+ + Diphosphate in the cytosol. Nucleoside triphosphate pyrophosphorylase (ditp) (EC 3.6.1.-, 3.6.1.66), encoded by k141_534_67 or k141_601_108.
- DIMP C10H12N4O7P + H2O → Deoxyinosine + Phosphate in the cytosol. 5'-nucleotidase (dIMP), encoded by k141_524_55 or k141_601_132 or k141_949_166 or k141_949_234.
- DATP + H2O → DAMP + H+ + Diphosphate in the cytosol. Nucleoside triphosphate pyrophosphorylase (datp) (EC 3.6.1.19, 3.6.1.9), encoded by k141_45_44 or k141_601_108.
- DAMP + H2O → Deoxyadenosine + Phosphate in the cytosol. 5'-nucleotidase (dAMP) (EC 3.1.3.5, 3.1.3.89), encoded by k141_576_151 or k141_601_132 or k141_807_98 or k141_949_166 or k141_949_234.
- Deoxyadenosine + H2O + H+ → Deoxyinosine + Ammonium in the cytosol. Deoxyadenosine deaminase (EC 3.5.4.4), encoded by k141_575_80 or k141_711_55.
- ADP + Glutaredoxin (reduced) → DADP + Glutaredoxin (oxidized) + H2O in the cytosol. Ribonucleoside-diphosphate reductase (ADP) (glutaredoxin), encoded by k141_711_23 or (k141_601_199 and k141_601_200) or (k141_601_199 and k141_601_200 and k141_711_23) or (k141_601_199 and k141_601_200 and k141_832_80) or (k141_601_199 and k141_601_200 and k141_949_532).
- GDP + Reduced thioredoxin → DGDP + H2O + Oxidized thioredoxin in the cytosol. Ribonucleoside-diphosphate reductase (GDP) (EC 1.17.4.1), encoded by k141_389_2 or k141_575_103 or k141_832_72 or (k141_389_2 and k141_949_206) or (k141_575_103 and k141_949_206) or (k141_576_106 and k141_949_206) or (k141_601_199 and k141_601_200) or (k141_601_199 and k141_949_206) or (k141_832_72 and k141_949_206) or (k141_949_205 and k141_949_206) or (k141_575_103 and k141_949_205 and k141_949_206) or (k141_832_72 and k141_949_205 and k141_949_206).
- ATP + DGMP ⇌ ADP + DGDP in the cytosol. Deoxyguanylate kinase (dGMP:ATP) (EC 2.7.4.12, 2.7.4.13, 2.7.4.8), encoded by k141_832_116.
- ATP + DGDP ⇌ ADP + DGTP in the cytosol. Nucleoside-diphosphate kinase (ATP:dGDP) (EC 2.7.4.6), encoded by k141_575_44 or k141_576_156.
- DGTP + H2O → DGMP + H+ + Diphosphate in the cytosol. Nucleoside triphosphate pyrophosphorylase (dgtp) (EC 3.6.1.-, 3.6.1.19, 3.6.1.9), encoded by k141_345_100 or k141_601_108.
- DGMP + H2O → Deoxyguanosine + Phosphate in the cytosol. 5'-nucleotidase (dGMP) (EC 3.1.3.5, 3.1.3.89), encoded by k141_524_55 or k141_576_151 or k141_601_132 or k141_807_98 or k141_949_166 or k141_949_234.
- DGTP + H2O → Deoxyguanosine + Inorganic triphosphate in the cytosol. Nucleoside triphosphate tripolyhydrolase (EC 3.1.5.1), encoded by k141_345_39.
- GDP + Glutaredoxin (reduced) → DGDP + Glutaredoxin (oxidized) + H2O in the cytosol. Ribonucleoside-diphosphate reductase (GDP) (glutaredoxin), encoded by k141_711_23 or (k141_601_199 and k141_601_200) or (k141_601_199 and k141_601_200 and k141_711_23) or (k141_601_199 and k141_601_200 and k141_832_80) or (k141_601_199 and k141_601_200 and k141_949_532).
- Reduced thioredoxin + UDP → DUDP + H2O + Oxidized thioredoxin in the cytosol. Ribonucleoside-diphosphate reductase (UDP) (EC 1.17.4.1), encoded by k141_389_2 or k141_575_103 or k141_601_108 or k141_832_72 or (k141_389_2 and k141_949_206) or (k141_575_103 and k141_949_206) or (k141_576_106 and k141_949_206) or (k141_601_199 and k141_601_200) or (k141_832_72 and k141_949_206) or (k141_949_205 and k141_949_206) or (k141_575_103 and k141_949_205 and k141_949_206) or (k141_832_72 and k141_949_205 and k141_949_206).
- Glutaredoxin (reduced) + UDP → DUDP + Glutaredoxin (oxidized) + H2O in the cytosol. Ribonucleoside-diphosphate reductase (UDP) (glutaredoxin), encoded by k141_711_23 or (k141_601_199 and k141_601_200) or (k141_601_199 and k141_601_200 and k141_711_23) or (k141_601_199 and k141_601_200 and k141_832_80) or (k141_601_199 and k141_601_200 and k141_949_532).
- ATP + Reduced thioredoxin → DATP + H2O + Oxidized thioredoxin in the cytosol. Ribonucleoside triphosphate reductase  ATP (EC 1.17.4.2), encoded by k141_389_2 or k141_807_67 or k141_832_72.
- ATP + Flavodoxin (reduced) - obsolete → DATP + Flavodoxin (oxidized) - obsolete + H2O in the cytosol. Ribonucleoside-triphosphate reductase (ATP) (flavodoxin), encoded by (k141_601_4 and k141_807_67) or (k141_770_123 and k141_807_67) or (k141_247_33 and k141_601_4 and k141_807_67 and k141_807_68) or (k141_247_33 and k141_770_123 and k141_807_67 and k141_807_68).
- GTP + Reduced thioredoxin → DGTP + H2O + Oxidized thioredoxin in the cytosol. Ribonucleoside triphosphate reductase  GTP (EC 1.17.4.2), encoded by k141_389_2 or k141_807_67 or k141_832_72.
- Flavodoxin (reduced) - obsolete + GTP → DGTP + Flavodoxin (oxidized) - obsolete + H2O in the cytosol. Ribonucleoside-triphosphate reductase (GTP) (flavodoxin), encoded by (k141_601_4 and k141_807_67) or (k141_770_123 and k141_807_67) or (k141_247_33 and k141_601_4 and k141_807_67 and k141_807_68) or (k141_247_33 and k141_770_123 and k141_807_67 and k141_807_68).

Genes: k141_807_98, k141_965_6, k141_601_132, k141_575_80, k141_711_55, k141_602_122, k141_576_156, k141_61_165, k141_832_55, k141_1067_12, k141_345_100, k141_524_53, k141_61_160, k141_345_73, k141_576_161, k141_949_427, k141_345_149, k141_601_9, k141_61_270, k141_832_84, k141_949_320, k141_949_373, k141_345_59, k141_965_76, k141_949_374, k141_832_116, k141_104_17, k141_1067_100, k141_1067_101, k141_449_98, k141_597_41, k141_597_44, k141_597_67, k141_602_167, k141_711_36, k141_813_42, k141_814_120, k141_949_372, k141_949_466, k141_814_77, k141_949_14, k141_449_42, k141_813_26, k141_813_28, k141_832_35, k141_601_108, k141_601_223, k141_601_224, k141_832_109, k141_576_154, k141_832_118, k141_384_15, k141_61_286, k141_597_33, k141_770_102, k141_814_113, k141_575_44, k141_814_298, k141_770_97, k141_813_37, k141_949_166, k141_949_234, k141_576_151, k141_770_17, k141_524_55, k141_770_114, k141_807_144, k141_813_15, k141_385_27, k141_524_2, k141_601_150, k141_807_135, k141_813_72, k141_949_297, k141_296_1, k141_534_67, k141_61_71, k141_965_14, k141_832_112, k141_601_199, k141_949_206, k141_814_208, k141_45_44, k141_965_80, k141_602_149, k141_345_39, k141_1067_10, k141_45_170, k141_965_5, k141_45_54, k141_965_8, k141_965_3, k141_389_2, k141_575_103, k141_832_72, k141_576_106, k141_601_200, k141_949_205, k141_711_23, k141_832_80, k141_949_532, k141_807_67, k141_601_4, k141_770_123, k141_247_33, k141_807_68, k141_601_72, k141_345_30, k141_575_10, k141_965_4, k141_832_102, k141_61_276

Subsystem: Nucleotide Salvage Pathway